One subsystem of AGORA2 Salmonella enterica subsp enterica serovar Agona str 35 H 08, a genome-scale metabolic model of Salmonella enterica subsp enterica serovar Agona str 35 H 08, version 2.01: 13 reactions and 13 genes.

1. adenylsuccinate lyase, EC 4.3.2.2
   N6-(1,2-Dicarboxyethyl)-AMP ⇌ AMP + Fumarate  (cytosol)
   Genes: (SA35_RS10575 or WP_000423763.1) or (SA35_RS10575 or WP_000423763.1)

2. adenylosuccinate lyase, EC 4.3.2.2
   (S)-2-[5-Amino-1-(5-phospho-D-ribosyl)imidazole-4-carboxamido]succinate ⇌ 5-Amino-1-(5-Phospho-D-ribosyl)imidazole-4-carboxamide + Fumarate  (cytosol)
   Genes: (SA35_RS10575 or WP_000423763.1) or (SA35_RS10575 or WP_000423763.1)

3. Phosphoribosylaminoimidazolecarboxamide Formyltransferase, EC 2.1.2.3
   10-Formyltetrahydrofolate + 5-Amino-1-(5-Phospho-D-ribosyl)imidazole-4-carboxamide ⇌ 5-Formamido-1-(5-phospho-D-ribosyl)imidazole-4-carboxamide + 5,6,7,8-Tetrahydrofolate  (cytosol)
   Genes: 1265669.3.4734_12.peg

4. IMP Cyclohydrolase, EC 2.1.2.3, 3.5.4.10
   H2O + IMP ⇌ 5-Formamido-1-(5-phospho-D-ribosyl)imidazole-4-carboxamide  (cytosol)
   Genes: 1265669.3.4734_12.peg

5. Glutamine Phosphoribosyldiphosphate Amidotransferase, EC 2.4.2.14
   L-glutamine + H2O + 5-Phospho-alpha-D-ribose 1-diphosphate → L-glutamate + Diphosphate + 5-Phospho-beta-D-ribosylamine  (cytosol)
   Genes: 1265669.3.3260.peg

6. phosphoribosylglycinamide synthetase, EC 6.3.4.13
   ATP + Glycine + 5-Phospho-beta-D-ribosylamine → ADP + N1-(5-Phospho-D-ribosyl)glycinamide + H+ + phosphate  (cytosol)
   Genes: 1265669.3.4735.peg

7. phosphoribosylglycinamide formyltransferase, irreversible, EC 2.1.2.2
   10-Formyltetrahydrofolate + N1-(5-Phospho-D-ribosyl)glycinamide → N2-Formyl-N1-(5-phospho-D-ribosyl)glycinamide + H+ + 5,6,7,8-Tetrahydrofolate  (cytosol)
   Genes: 1265669.3.3036_3.peg

8. Phosphoribosylformylglycinamidine Synthase, EC 6.3.5.3
   ATP + N2-Formyl-N1-(5-phospho-D-ribosyl)glycinamide + L-glutamine + H2O → ADP + 2-(Formamido)-N1-(5-phospho-D-ribosyl)acetamidine + L-glutamate + H+ + phosphate  (cytosol)
   Genes: 1265669.3.2060_5_6.peg or 1265669.3.2060_5_6.peg

9. phosphoribosylaminoimidazole synthase, EC 6.3.3.1
   ATP + 2-(Formamido)-N1-(5-phospho-D-ribosyl)acetamidine → ADP + 5-amino-1-(5-phospho-D-ribosyl)imidazole + 2 H+ + phosphate  (cytosol)
   Genes: 1265669.3.3035_8.peg

10. Phosphoribosylaminoimidazole carboxylase, EC 4.1.1.21
   5-amino-1-(5-phospho-D-ribosyl)imidazole + ATP + Bicarbonate → 5-amino-1-(5-phospho-D-ribosyl)imidazole-4-carboxylate + ADP + H+ + phosphate  (cytosol)
   Genes: 1265669.3.1277_15.peg

11. phosphoribosylaminoimidazolesuccinocarboxamide synthase, EC 6.3.2.6
   5-amino-1-(5-phospho-D-ribosyl)imidazole-4-carboxylate + L-aspartate + ATP → (S)-2-[5-Amino-1-(5-phospho-D-ribosyl)imidazole-4-carboxamido]succinate + ADP + H+ + phosphate  (cytosol)
   Genes: 1265669.3.3019_10.peg

12. GAR transformylase-T, EC 2.1.2.-
   ATP + Formate + N1-(5-Phospho-D-ribosyl)glycinamide → ADP + N2-Formyl-N1-(5-phospho-D-ribosyl)glycinamide + H+ + phosphate  (cytosol)
   Genes: SA35_RS17270 or WP_000173431.1

13. Insosine Kinase, EC 2.7.1.73
   ATP + Inosine → ADP + H+ + IMP  (cytosol)
   Genes: SA35_RS12415

Genes: SA35_RS10575, WP_000423763.1, 1265669.3.4734_12.peg, 1265669.3.1277_15.peg, 1265669.3.3036_3.peg, SA35_RS17270, WP_000173431.1, 1265669.3.3260.peg, SA35_RS12415, 1265669.3.4735.peg, 1265669.3.3035_8.peg, 1265669.3.3019_10.peg, 1265669.3.2060_5_6.peg

Subsystem: Purine synthesis